# Biosynthesis of secondary metabolites - Mycobacterium tuberculosis CAS/NITR204 (part 1 of 2)
KEGG pathway mtuc01110
Organism: Mycobacterium tuberculosis CAS/NITR204 (Prokaryotes > Bacteria > Actinomycetota > Mycobacterium)
Genes are placed on KEGG's reference pathway by orthology. The organism may not use every step.
Class: Pathway map

[Valine/isoleucine biosynthesis, pyruvate => valine / 2-oxobutanoate => isoleucine (module M00019, complete in this genome)]
1) Pyruvate <=> (S)-2-Acetolactate. (S)-2-Acetolactate + CO2 <=> 2 Pyruvate (R00226, EC 2.2.1.6). Catalysed by acetolactate synthase I/II/III large subunit: J113_24265, J113_24270; acetolactate synthase I/III small subunit: ilvH (J113_20920).
2) (S)-2-Acetolactate <=> 3-Hydroxy-3-methyl-2-oxobutanoic acid (R05071, EC 1.1.1.86). Catalysed by ketol-acid reductoisomerase: J113_20915.
3) 3-Hydroxy-3-methyl-2-oxobutanoic acid <=> (R)-2,3-Dihydroxy-3-methylbutanoate. (R)-2,3-Dihydroxy-3-methylbutanoate + NADP+ <=> 3-Hydroxy-3-methyl-2-oxobutanoic acid + NADPH + H+ (R04440, EC 1.1.1.86). Catalysed by ketol-acid reductoisomerase: J113_20915.
  Alternative to steps 2-3: (S)-2-Acetolactate => (R)-2,3-Dihydroxy-3-methylbutanoate. (R)-2,3-Dihydroxy-3-methylbutanoate + NADP+ <=> (S)-2-Acetolactate + NADPH + H+ (R04439, EC 1.1.1.86). Catalysed by ketol-acid reductoisomerase: J113_20915.
4) (R)-2,3-Dihydroxy-3-methylbutanoate <=> 3-Methyl-2-oxobutanoic acid. (R)-2,3-Dihydroxy-3-methylbutanoate <=> 3-Methyl-2-oxobutanoic acid + H2O (R04441, EC 4.2.1.9). Catalysed by dihydroxy-acid dehydratase: J113_01340.
5) 3-Methyl-2-oxobutanoic acid <=> L-Valine. L-Valine + 2-Oxoglutarate <=> 3-Methyl-2-oxobutanoic acid + L-Glutamate (R01214, EC 2.6.1.42). Catalysed by branched-chain amino acid aminotransferase: J113_15330.
6) New starting compound: 2-Oxobutanoate <=> (S)-2-Aceto-2-hydroxybutanoate. Pyruvate + 2-Oxobutanoate <=> (S)-2-Aceto-2-hydroxybutanoate + CO2 (R08648, EC 2.2.1.6). Catalysed by acetolactate synthase I/II/III large subunit: J113_24265, J113_24270; acetolactate synthase I/III small subunit: ilvH.
7) (S)-2-Aceto-2-hydroxybutanoate <=> (R)-3-Hydroxy-3-methyl-2-oxopentanoate (R05069, EC 1.1.1.86). Catalysed by ketol-acid reductoisomerase: J113_20915.
8) (R)-3-Hydroxy-3-methyl-2-oxopentanoate <=> (R)-2,3-Dihydroxy-3-methylpentanoate. (R)-2,3-Dihydroxy-3-methylpentanoate + NADP+ <=> (R)-3-Hydroxy-3-methyl-2-oxopentanoate + NADPH + H+ (R05068, EC 1.1.1.86). Catalysed by ketol-acid reductoisomerase: J113_20915.
9) (R)-2,3-Dihydroxy-3-methylpentanoate <=> (S)-3-Methyl-2-oxopentanoic acid. (R)-2,3-Dihydroxy-3-methylpentanoate <=> (S)-3-Methyl-2-oxopentanoic acid + H2O (R05070, EC 4.2.1.9). Catalysed by dihydroxy-acid dehydratase: J113_01340.
10) (S)-3-Methyl-2-oxopentanoic acid <=> L-Isoleucine. L-Isoleucine + 2-Oxoglutarate <=> (S)-3-Methyl-2-oxopentanoic acid + L-Glutamate (R02199, EC 2.6.1.42). Catalysed by branched-chain amino acid aminotransferase: J113_15330.

[Leucine biosynthesis, 2-oxoisovalerate => 2-oxoisocaproate (module M00432, complete in this genome)]
1) 3-Methyl-2-oxobutanoic acid + Acetyl-CoA <=> alpha-Isopropylmalate. alpha-Isopropylmalate + CoA <=> Acetyl-CoA + 3-Methyl-2-oxobutanoic acid + H2O (R01213, EC 2.3.3.13). Catalysed by 2-isopropylmalate synthase: J113_25885.
2) alpha-Isopropylmalate <=> (2R,3S)-3-Isopropylmalate. alpha-Isopropylmalate <=> 2-Isopropylmaleate + H2O (R03968, EC 4.2.1.33). Catalysed by 3-isopropylmalate/(R)-2-methylmalate dehydratase large subunit: J113_20820; 3-isopropylmalate/(R)-2-methylmalate dehydratase small subunit: leuD (J113_20815). Then: (2R,3S)-3-Isopropylmalate <=> 2-Isopropylmaleate + H2O (R04001, EC 4.2.1.33). Catalysed by 3-isopropylmalate/(R)-2-methylmalate dehydratase large subunit: J113_20820; 3-isopropylmalate/(R)-2-methylmalate dehydratase small subunit: leuD.
3) (2R,3S)-3-Isopropylmalate => 4-Methyl-2-oxopentanoate. (2R,3S)-3-Isopropylmalate + NAD+ <=> (2S)-2-Isopropyl-3-oxosuccinate + NADH + H+ (R04426, EC 1.1.1.85). Catalysed by 3-isopropylmalate dehydrogenase: J113_20860. Then: 4-Methyl-2-oxopentanoate + CO2 <=> (2S)-2-Isopropyl-3-oxosuccinate (R01652). Non-enzymatic.

[dTDP-L-Rha biosynthesis, Glc-1P => dTDP-L-Rha (module M00793, complete in this genome)]
1) D-Glucose 1-phosphate <=> dTDP-glucose. dTTP + D-Glucose 1-phosphate <=> Diphosphate + dTDP-glucose (R02328, EC 2.7.7.24). Catalysed by glucose-1-phosphate thymidylyltransferase: J113_02405.
2) dTDP-glucose <=> dTDP-4-oxo-6-deoxy-D-glucose. dTDP-glucose <=> dTDP-4-oxo-6-deoxy-D-glucose + H2O (R06513, EC 4.2.1.46). Catalysed by dTDP-glucose 4,6-dehydratase: J113_24240, J113_26420.
3) dTDP-4-oxo-6-deoxy-D-glucose <=> dTDP-4-dehydro-beta-L-rhamnose (R06514, EC 5.1.3.13). Catalysed by dTDP-4-dehydrorhamnose 3,5-epimerase: J113_24245.
4) dTDP-4-dehydro-beta-L-rhamnose <=> dTDP-L-rhamnose. dTDP-L-rhamnose + NADP+ <=> dTDP-4-dehydro-beta-L-rhamnose + NADPH + H+ (R02777, EC 1.1.1.133). Catalysed by dTDP-4-dehydrorhamnose reductase: J113_22795.

[C10-C20 isoprenoid biosynthesis, bacteria (module M00364, complete in this genome)]
1) Dimethylallyl diphosphate + Isopentenyl diphosphate <=> Geranyl diphosphate. Dimethylallyl diphosphate + Isopentenyl diphosphate <=> Diphosphate + Geranyl diphosphate (R01658, EC 2.5.1.1). Catalysed by geranylgeranyl diphosphate synthase, type I: J113_06945, J113_15090, J113_23675, J113_23785.
2) Geranyl diphosphate + Isopentenyl diphosphate <=> trans,trans-Farnesyl diphosphate. Geranyl diphosphate + Isopentenyl diphosphate <=> Diphosphate + trans,trans-Farnesyl diphosphate (R02003, EC 2.5.1.10). Catalysed by geranylgeranyl diphosphate synthase, type I: J113_06945, J113_15090, J113_23675, J113_23785.
3) trans,trans-Farnesyl diphosphate + Isopentenyl diphosphate <=> Geranylgeranyl diphosphate. trans,trans-Farnesyl diphosphate + Isopentenyl diphosphate <=> Diphosphate + Geranylgeranyl diphosphate (R02061, EC 2.5.1.29). Catalysed by geranylgeranyl diphosphate synthase, type I: J113_06945, J113_15090, J113_23675, J113_23785.

[Cysteine biosynthesis, serine => cysteine (module M00021, complete in this genome)]
1) L-Serine <=> O-Acetyl-L-serine. L-Serine + Acetyl-CoA <=> O-Acetyl-L-serine + CoA (R00586, EC 2.3.1.30). Catalysed by serine O-acetyltransferase: J113_16190.
2) O-Acetyl-L-serine + Hydrogen sulfide <=> L-Cysteine. O-Acetyl-L-serine + Hydrogen sulfide <=> L-Cysteine + Acetate (R00897, EC 2.5.1.47). Catalysed by cysteine synthase: J113_25730.

[Histidine biosynthesis, PRPP => histidine (module M00026, partly present)]
1) 5-Phospho-alpha-D-ribose 1-diphosphate <=> 1-(5-Phospho-D-ribosyl)-ATP. Reaction R01071. No gene is listed for this step.
2) 1-(5-Phospho-D-ribosyl)-ATP <=> Phosphoribosyl-AMP. 1-(5-Phospho-D-ribosyl)-ATP + H2O <=> Phosphoribosyl-AMP + Diphosphate (R04035, EC 3.6.1.31). Catalysed by phosphoribosyl-ATP pyrophosphohydrolase: hisE (J113_14695).
3) Phosphoribosyl-AMP <=> 5-(5-Phospho-D-ribosylaminoformimino)-1-(5-phosphoribosyl)-imidazole-4-carboxamide. Phosphoribosyl-AMP + H2O <=> 5-(5-Phospho-D-ribosylaminoformimino)-1-(5-phosphoribosyl)-imidazole-4-carboxamide (R04037, EC 3.5.4.19). Catalysed by phosphoribosyl-AMP cyclohydrolase: hisI (J113_11155).
4) 5-(5-Phospho-D-ribosylaminoformimino)-1-(5-phosphoribosyl)-imidazole-4-carboxamide <=> N-(5'-Phospho-D-1'-ribulosylformimino)-5-amino-1-(5''-phospho-D-ribosyl)-4-imidazolecarboxamide (R04640, EC 5.3.1.16). Catalysed by phosphoribosyl isomerase A: J113_11140.
5) N-(5'-Phospho-D-1'-ribulosylformimino)-5-amino-1-(5''-phospho-D-ribosyl)-4-imidazolecarboxamide <=> D-erythro-1-(Imidazol-4-yl)glycerol 3-phosphate. N-(5'-Phospho-D-1'-ribulosylformimino)-5-amino-1-(5''-phospho-D-ribosyl)-4-imidazolecarboxamide + L-Glutamine <=> D-erythro-1-(Imidazol-4-yl)glycerol 3-phosphate + 1-(5'-Phosphoribosyl)-5-amino-4-imidazolecarboxamide + L-Glutamate (R04558, EC 4.3.2.10). Catalysed by imidazole glycerol-phosphate synthase subunit HisF: J113_11150; imidazole glycerol-phosphate synthase subunit HisH: hisH (J113_11135).
6) D-erythro-1-(Imidazol-4-yl)glycerol 3-phosphate <=> 3-(Imidazol-4-yl)-2-oxopropyl phosphate. D-erythro-1-(Imidazol-4-yl)glycerol 3-phosphate <=> 3-(Imidazol-4-yl)-2-oxopropyl phosphate + H2O (R03457, EC 4.2.1.19). Catalysed by imidazoleglycerol-phosphate dehydratase: hisB (J113_11130).
7) 3-(Imidazol-4-yl)-2-oxopropyl phosphate <=> L-Histidinol phosphate. L-Histidinol phosphate + 2-Oxoglutarate <=> 3-(Imidazol-4-yl)-2-oxopropyl phosphate + L-Glutamate (R03243, EC 2.6.1.9). Catalysed by histidinol-phosphate aminotransferase: J113_11125, J113_26330.
8) L-Histidinol phosphate <=> L-Histidinol. L-Histidinol phosphate + H2O <=> L-Histidinol + Orthophosphate (R03013, EC 3.1.3.15). Catalysed by histidinol-phosphatase: J113_21860.
9) L-Histidinol <=> L-Histidinal. Reaction R03012. No gene is listed for this step.
10) L-Histidinal <=> L-Histidine. Reaction R01163. No gene is listed for this step.

[C5 isoprenoid biosynthesis, non-mevalonate pathway (module M00096, partly present)]
1) D-Glyceraldehyde 3-phosphate + Pyruvate <=> 1-Deoxy-D-xylulose 5-phosphate. Pyruvate + D-Glyceraldehyde 3-phosphate <=> 1-Deoxy-D-xylulose 5-phosphate + CO2 (R05636, EC 2.2.1.7). Catalysed by 1-deoxy-D-xylulose-5-phosphate synthase: J113_23655.
2) 1-Deoxy-D-xylulose 5-phosphate <=> 2-C-Methyl-D-erythritol 4-phosphate. 2-C-Methyl-D-erythritol 4-phosphate + NADP+ <=> 1-Deoxy-D-xylulose 5-phosphate + NADPH + H+ (R05688, EC 1.1.1.267). Catalysed by 1-deoxy-D-xylulose-5-phosphate reductoisomerase: J113_19910.
3) 2-C-Methyl-D-erythritol 4-phosphate <=> 4-(Cytidine 5'-diphospho)-2-C-methyl-D-erythritol. 2-C-Methyl-D-erythritol 4-phosphate + CTP <=> 4-(Cytidine 5'-diphospho)-2-C-methyl-D-erythritol + Diphosphate (R05633, EC 2.7.7.60). Catalysed by 2-C-methyl-D-erythritol 4-phosphate cytidylyltransferase: ispD (J113_25085).
4) 4-(Cytidine 5'-diphospho)-2-C-methyl-D-erythritol <=> 2-Phospho-4-(cytidine 5'-diphospho)-2-C-methyl-D-erythritol. 4-(Cytidine 5'-diphospho)-2-C-methyl-D-erythritol + ATP <=> 2-Phospho-4-(cytidine 5'-diphospho)-2-C-methyl-D-erythritol + ADP (R05634, EC 2.7.1.148). Catalysed by 4-diphosphocytidyl-2-C-methyl-D-erythritol kinase: J113_07115.
5) 2-Phospho-4-(cytidine 5'-diphospho)-2-C-methyl-D-erythritol <=> 2-C-Methyl-D-erythritol 2,4-cyclodiphosphate. 2-Phospho-4-(cytidine 5'-diphospho)-2-C-methyl-D-erythritol <=> 2-C-Methyl-D-erythritol 2,4-cyclodiphosphate + CMP (R05637, EC 4.6.1.12). Catalysed by 2-C-methyl-D-erythritol 2,4-cyclodiphosphate synthase: ispF (J113_25080).
6) 2-C-Methyl-D-erythritol 2,4-cyclodiphosphate <=> 1-Hydroxy-2-methyl-2-butenyl 4-diphosphate. Reaction R08689 or R10859. No gene is listed for this step.
7) 1-Hydroxy-2-methyl-2-butenyl 4-diphosphate <=> Isopentenyl diphosphate. 1-Hydroxy-2-methyl-2-butenyl 4-diphosphate + 2 Reduced ferredoxin + 2 H+ <=> Isopentenyl diphosphate + 2 Oxidized ferredoxin + H2O (R05884, EC 1.17.7.4). Catalysed by 4-hydroxy-3-methylbut-2-en-1-yl diphosphate reductase: ispH (J113_07810), J113_23670.
8) Isopentenyl diphosphate <=> Dimethylallyl diphosphate (R01123, EC 5.3.3.2). Catalysed by isopentenyl-diphosphate Delta-isomerase: J113_12130.

[Tryptophan biosynthesis, chorismate => tryptophan (module M00023, partly present)]
1) Chorismate <=> Anthranilate. Chorismate + Ammonia <=> Anthranilate + Pyruvate + H2O (R00985, EC 4.1.3.27). Catalysed by anthranilate synthase component I: J113_11175. Alternatively: Chorismate + L-Glutamine <=> Anthranilate + Pyruvate + L-Glutamate (R00986, EC 4.1.3.27). Catalysed by anthranilate synthase component I: J113_11175.
2) Anthranilate <=> N-(5-Phospho-D-ribosyl)anthranilate. N-(5-Phospho-D-ribosyl)anthranilate + Diphosphate <=> Anthranilate + 5-Phospho-alpha-D-ribose 1-diphosphate (R01073, EC 2.4.2.18). Catalysed by anthranilate phosphoribosyltransferase: trpD (J113_15220).
3) N-(5-Phospho-D-ribosyl)anthranilate <=> 1-(2-Carboxyphenylamino)-1-deoxy-D-ribulose 5-phosphate (R03509, EC 5.3.1.24). Catalysed by phosphoribosyl isomerase A: J113_11140.
4) 1-(2-Carboxyphenylamino)-1-deoxy-D-ribulose 5-phosphate <=> Indoleglycerol phosphate. 1-(2-Carboxyphenylamino)-1-deoxy-D-ribulose 5-phosphate <=> Indoleglycerol phosphate + CO2 + H2O (R03508, EC 4.1.1.48). Catalysed by indole-3-glycerol phosphate synthase: trpC (J113_11190).
5) Indoleglycerol phosphate <=> L-Tryptophan. L-Serine + Indoleglycerol phosphate <=> L-Tryptophan + D-Glyceraldehyde 3-phosphate + H2O (R02722, EC 4.2.1.20). Catalysed by tryptophan synthase alpha chain: trpA (J113_11200); tryptophan synthase beta chain: J113_11195.

[Heme biosynthesis, plants and bacteria, glutamate => heme (module M00121, partly present)]
1) L-Glutamate <=> L-Glutamyl-tRNA(Glu). tRNA(Glu) + L-Glutamate + ATP <=> L-Glutamyl-tRNA(Glu) + Diphosphate + AMP (R05578, EC 6.1.1.17). Catalysed by glutamyl-tRNA synthetase: gltX (J113_20845).
2) L-Glutamyl-tRNA(Glu) <=> (S)-4-Amino-5-oxopentanoate. L-Glutamyl-tRNA(Glu) + NADPH + H+ <=> (S)-4-Amino-5-oxopentanoate + tRNA(Glu) + NADP+ (R04109, EC 1.2.1.70). Catalysed by glutamyl-tRNA reductase: hemA (J113_03620).
3) (S)-4-Amino-5-oxopentanoate <=> 5-Aminolevulinate. Reaction R02272. No gene is listed for this step.
4) 5-Aminolevulinate <=> Porphobilinogen. Reaction R00036. No gene is listed for this step.
5) Porphobilinogen <=> Hydroxymethylbilane. 4 Porphobilinogen + H2O <=> Hydroxymethylbilane + 4 Ammonia (R00084, EC 2.5.1.61). Catalysed by hydroxymethylbilane synthase: hemC (J113_03625).
6) Hydroxymethylbilane <=> Uroporphyrinogen III. Hydroxymethylbilane <=> Uroporphyrinogen III + H2O (R03165, EC 4.2.1.75). Catalysed by uroporphyrinogen-III synthase: J113_01835; uroporphyrinogen III methyltransferase / synthase: J113_03630.
7) Uroporphyrinogen III <=> Coproporphyrinogen III. Reaction R03197. No gene is listed for this step.
8) Coproporphyrinogen III <=> Protoporphyrinogen IX. Reaction R03220 or R06895. No gene is listed for this step.
9) Protoporphyrinogen IX <=> Protoporphyrin. Protoporphyrinogen IX + 3 Oxygen <=> Protoporphyrin + 3 Hydrogen peroxide (R03222, EC 1.3.3.4). Catalysed by protoporphyrinogen/coproporphyrinogen III oxidase: J113_18625.
10) Protoporphyrin <=> Heme. Reaction R00310. No gene is listed for this step.

[Shikimate pathway, phosphoenolpyruvate + erythrose-4P => chorismate (module M00022, partly present)]
1) Phosphoenolpyruvate + D-Erythrose 4-phosphate <=> 2-Dehydro-3-deoxy-D-arabino-heptonate 7-phosphate. Phosphoenolpyruvate + D-Erythrose 4-phosphate + H2O <=> 2-Dehydro-3-deoxy-D-arabino-heptonate 7-phosphate + Orthophosphate (R01826, EC 2.5.1.54). Catalysed by 3-deoxy-7-phosphoheptulonate synthase: J113_15115.
2) 2-Dehydro-3-deoxy-D-arabino-heptonate 7-phosphate <=> 3-Dehydroquinate. 2-Dehydro-3-deoxy-D-arabino-heptonate 7-phosphate <=> 3-Dehydroquinate + Orthophosphate (R03083, EC 4.2.3.4). Catalysed by 3-dehydroquinate synthase: aroB (J113_17730).
3) 3-Dehydroquinate <=> 3-Dehydroshikimate. Reaction R03084. No gene is listed for this step.
4) 3-Dehydroshikimate <=> Shikimate. Reaction R02413. No gene is listed for this step.
5) Shikimate <=> Shikimate 3-phosphate. ATP + Shikimate <=> ADP + Shikimate 3-phosphate (R02412, EC 2.7.1.71). Catalysed by shikimate kinase: aroK (J113_17735).
6) Shikimate 3-phosphate <=> 5-O-(1-Carboxyvinyl)-3-phosphoshikimate. Reaction R03460. No gene is listed for this step.
7) 5-O-(1-Carboxyvinyl)-3-phosphoshikimate <=> Chorismate. 5-O-(1-Carboxyvinyl)-3-phosphoshikimate <=> Chorismate + Orthophosphate (R01714, EC 4.2.3.5). Catalysed by chorismate synthase: J113_17740.

[Glyoxylate cycle (module M00012, partly present)]
1) Acetyl-CoA + Oxaloacetate <=> Citrate. Citrate + CoA <=> Acetyl-CoA + H2O + Oxaloacetate (R00351, EC 2.3.3.1, 2.3.3.5). Catalysed by citrate synthase: J113_06230, gltA (J113_06280); 2-methylcitrate synthase: J113_07930.
2) Citrate <=> cis-Aconitate. Reaction R01325. No gene is listed for this step.
3) cis-Aconitate <=> Isocitrate. Reaction R01900. No gene is listed for this step.
4) Isocitrate <=> Glyoxylate. Isocitrate <=> Succinate + Glyoxylate (R00479, EC 4.1.3.1). Catalysed by isocitrate/methylisocitrate lyase: J113_03320, J113_13245.
5) Acetyl-CoA + Glyoxylate <=> (S)-Malate. (S)-Malate + CoA <=> Acetyl-CoA + H2O + Glyoxylate (R00472, EC 2.3.3.9). Catalysed by malate synthase: J113_12740.
6) (S)-Malate <=> Oxaloacetate. (S)-Malate + NAD+ <=> Oxaloacetate + NADH + H+ (R00342, EC 1.1.1.37). Catalysed by malate dehydrogenase: J113_08685.

[Trehalose biosynthesis, D-glucose-1P => trehalose (module M00565, partly present)]
1) D-Glucose 1-phosphate <=> ADP-glucose. ATP + D-Glucose 1-phosphate <=> Diphosphate + ADP-glucose (R00948, EC 2.7.7.27). Catalysed by glucose-1-phosphate adenylyltransferase: glgC (J113_08500).
2) ADP-glucose <=> Amylose. Reaction R02421. No gene is listed for this step.
3) Amylose <=> Starch (R02110, EC 2.4.1.18). Catalysed by 1,4-alpha-glucan branching enzyme: J113_09235; 1,4-alpha-glucan branching enzyme: J113_21125.
4) Starch <=> Maltodextrin. Starch + n H2O <=> (n+1) Maltodextrin (R11261, EC 3.2.1.68). Catalysed by isoamylase: J113_10930.
5) Maltodextrin <=> 1-alpha-D-[(1->4)-alpha-D-Glucosyl](n-1)-alpha-D-glucopyranoside. Reaction R01824. No gene is listed for this step.
6) 1-alpha-D-[(1->4)-alpha-D-Glucosyl](n-1)-alpha-D-glucopyranoside <=> alpha,alpha-Trehalose. 1-alpha-D-[(1->4)-alpha-D-Glucosyl](n-1)-alpha-D-glucopyranoside + H2O <=> alpha,alpha-Trehalose + Maltodextrin (R11256, EC 3.2.1.141). Catalysed by maltooligosyltrehalose trehalohydrolase: J113_10915.

[Ornithine-ammonia cycle (module M00978, partly present)]
1) Ammonia <=> L-Glutamine. ATP + L-Glutamate + Ammonia <=> ADP + Orthophosphate + L-Glutamine (R00253, EC 6.3.1.2). Catalysed by glutamine synthetase: J113_13020, J113_15415, J113_15450, J113_19830.
2) L-Glutamine <=> Carbamoyl phosphate. 2 ATP + L-Glutamine + HCO3- + H2O <=> 2 ADP + Orthophosphate + L-Glutamate + Carbamoyl phosphate (R00575, EC 6.3.5.5). Catalysed by carbamoyl-phosphate synthase large subunit: carB (J113_09630); carbamoyl-phosphate synthase small subunit: J113_09605.
3) Carbamoyl phosphate <=> L-Citrulline. Reaction R01398. No gene is listed for this step.
4) L-Citrulline <=> N-(L-Arginino)succinate. Reaction R01954. No gene is listed for this step.
5) N-(L-Arginino)succinate <=> L-Arginine. N-(L-Arginino)succinate <=> Fumarate + L-Arginine (R01086, EC 4.3.2.1). Catalysed by argininosuccinate lyase: J113_11540.
6) L-Arginine <=> CO2 + Ammonia. L-Arginine + 2 H2O <=> L-Ornithine + CO2 + 2 Ammonia (R13308, EC 3.5.3.27). Catalysed by arginine dihydrolase: J113_16100.

[Phenylalanine biosynthesis, chorismate => phenylpyruvate => phenylalanine (module M00024, partly present)]
1) Chorismate <=> Prephenate (R01715, EC 5.4.99.5). Catalysed by chorismate mutase: J113_06635, J113_13055.
2) Prephenate <=> Phenylpyruvate. Prephenate <=> Phenylpyruvate + H2O + CO2 (R01373, EC 4.2.1.51). Catalysed by prephenate dehydratase: J113_26845.
3) Phenylpyruvate <=> L-Phenylalanine. L-Phenylalanine + 2-Oxoglutarate <=> Phenylpyruvate + L-Glutamate (R00694, EC 2.6.1.9). Catalysed by histidinol-phosphate aminotransferase: J113_11125, J113_26330.

[Threonine biosynthesis, aspartate => homoserine => threonine (module M00018, partly present)]
1) L-Aspartate <=> 4-Phospho-L-aspartate. ATP + L-Aspartate <=> ADP + 4-Phospho-L-aspartate (R00480, EC 2.7.2.4). Catalysed by aspartate kinase: J113_25880.
2) 4-Phospho-L-aspartate <=> L-Aspartate 4-semialdehyde. Reaction R02291. No gene is listed for this step.
3) L-Aspartate 4-semialdehyde <=> L-Homoserine. Reaction R01773 or R01775. No gene is listed for this step.
4) L-Homoserine <=> O-Phospho-L-homoserine. ATP + L-Homoserine <=> ADP + O-Phospho-L-homoserine (R01771, EC 2.7.1.39). Catalysed by homoserine kinase: J113_09055.
5) O-Phospho-L-homoserine <=> L-Threonine. O-Phospho-L-homoserine + H2O <=> L-Threonine + Orthophosphate (R01466, EC 4.2.3.1). Catalysed by threonine synthase: J113_09045.

[Further reactions]
  Obtusifoliol <=> 4alpha-Methyl-5alpha-ergosta-8,14,24(28)-trien-3beta-ol. Obtusifoliol + 3 [Reduced NADPH---hemoprotein reductase] + 3 Oxygen <=> 4alpha-Methyl-5alpha-ergosta-8,14,24(28)-trien-3beta-ol + Formate + 3 [Oxidized NADPH---hemoprotein reductase] + 4 H2O (R05731, EC 1.14.14.154). Catalysed by sterol 14alpha-demethylase: J113_05390.
  Lanosterol <=> 4,4-Dimethyl-5alpha-cholesta-8,14,24-trien-3beta-ol. Lanosterol + 3 [Reduced NADPH---hemoprotein reductase] + 3 Oxygen <=> 4,4-Dimethyl-5alpha-cholesta-8,14,24-trien-3beta-ol + Formate + 3 [Oxidized NADPH---hemoprotein reductase] + 4 H2O (R05640, EC 1.14.14.154). Catalysed by sterol 14alpha-demethylase: J113_05390.
  3-Oxo-OPC8-CoA <=> OPC6-CoA. OPC6-CoA + Acetyl-CoA <=> CoA + 3-Oxo-OPC8-CoA (R07891, EC 2.3.1.16). Catalysed by acetyl-CoA acyltransferase: J113_24875, J113_19350.
  3-Oxo-OPC6-CoA <=> OPC4-CoA. OPC4-CoA + Acetyl-CoA <=> CoA + 3-Oxo-OPC6-CoA (R07895, EC 2.3.1.16). Catalysed by acetyl-CoA acyltransferase: J113_24875, J113_19350.
  3-Oxo-OPC4-CoA <=> (+)-7-Isojasmonic acid CoA. (+)-7-Isojasmonic acid CoA + Acetyl-CoA <=> CoA + 3-Oxo-OPC4-CoA (R07899, EC 2.3.1.16). Catalysed by acetyl-CoA acyltransferase: J113_24875, J113_19350.
  Geranylgeranyl diphosphate <=> Prephytoene diphosphate. 2 Geranylgeranyl diphosphate <=> Diphosphate + Prephytoene diphosphate (R02065, EC 2.5.1.32). Catalysed by 15-cis-phytoene synthase: J113_23780.
  Prephytoene diphosphate <=> 15-cis-Phytoene. Prephytoene diphosphate <=> Diphosphate + 15-cis-Phytoene (R04218, EC 2.5.1.32). Catalysed by 15-cis-phytoene synthase: J113_23780.
  Acetyl-CoA <=> Acetoacetyl-CoA. 2 Acetyl-CoA <=> CoA + Acetoacetyl-CoA (R00238, EC 2.3.1.16, 2.3.1.9). Catalysed by acetyl-CoA C-acetyltransferase: J113_01710, J113_07530, J113_12945, J113_24875; acetyl-CoA acyltransferase: J113_24875, J113_19350.
  Chorismate <=> Isochorismate (R01717, EC 5.4.4.2). Catalysed by isochorismate synthase: J113_22415.
  (1R,6R)-6-Hydroxy-2-succinylcyclohexa-2,4-diene-1-carboxylate <=> 2-Succinylbenzoate. 2-Succinylbenzoate + H2O <=> (1R,6R)-6-Hydroxy-2-succinylcyclohexa-2,4-diene-1-carboxylate (R04031, EC 4.2.1.113). Catalysed by o-succinylbenzoate synthase: J113_03960.
  2-Succinylbenzoyl-CoA <=> 1,4-Dihydroxy-2-naphthoyl-CoA. 2-Succinylbenzoyl-CoA <=> 1,4-Dihydroxy-2-naphthoyl-CoA + H2O (R07263, EC 4.1.3.36). Catalysed by naphthoate synthase: J113_03930.
  1,4-Dihydroxy-2-naphthoyl-CoA <=> 1,4-Dihydroxy-2-naphthoate. 1,4-Dihydroxy-2-naphthoyl-CoA + H2O <=> 1,4-Dihydroxy-2-naphthoate + CoA (R07262, EC 3.1.2.28). Catalysed by 1,4-dihydroxy-2-naphthoyl-CoA hydrolase: J113_12805.
  Glycolate + Oxygen <=> Glyoxylate + Hydrogen peroxide (R00475, EC 1.1.3.15). Catalysed by glycolate dehydrogenase FAD-linked subunit: J113_15860.
  Glycine <=> L-Serine. 5,10-Methylenetetrahydrofolate + Glycine + H2O <=> Tetrahydrofolate + L-Serine (R00945, EC 2.1.2.1). Catalysed by glycine hydroxymethyltransferase: glyA (J113_00445), glyA (J113_07680).
  Glycine <=> Ammonia. Glycine + Tetrahydrofolate + NAD+ <=> 5,10-Methylenetetrahydrofolate + Ammonia + CO2 + NADH + H+ (R01221, EC 1.4.1.27). Catalysed by glycine cleavage system T protein (aminomethyltransferase): gcvT (J113_15335); glycine cleavage system H protein: J113_12680.
  5-Amino-6-(1-D-ribitylamino)uracil + L-3,4-Dihydroxybutan-2-one 4-phosphate <=> 6,7-Dimethyl-8-(D-ribityl)lumazine. 5-Amino-6-(1-D-ribitylamino)uracil + L-3,4-Dihydroxybutan-2-one 4-phosphate <=> 6,7-Dimethyl-8-(D-ribityl)lumazine + 2 H2O + Orthophosphate (R04457, EC 2.5.1.78). Catalysed by 6,7-dimethyl-8-ribityllumazine synthase: ribH (J113_09885).
  6,7-Dimethyl-8-(D-ribityl)lumazine <=> Riboflavin. 2 6,7-Dimethyl-8-(D-ribityl)lumazine <=> Riboflavin + 5-Amino-6-(1-D-ribitylamino)uracil (R00066, EC 2.5.1.9). Catalysed by riboflavin synthase: J113_09850.
  1,4-Dihydroxy-2-naphthoate + all-trans-Polyprenyl diphosphate <=> Demethylmenaquinol. all-trans-Polyprenyl diphosphate + 1,4-Dihydroxy-2-naphthoate <=> Demethylmenaquinol + Diphosphate + CO2 (R10757, EC 2.5.1.74). Catalysed by 1,4-dihydroxy-2-naphthoate polyprenyltransferase: J113_03810.
  Chorismate <=> 4-Hydroxybenzoate. 4-Hydroxybenzoate + Pyruvate <=> Chorismate (R01302, EC 4.1.3.40). Catalysed by chorismate lyase: J113_20535.
  D-Fructose 6-phosphate <=> D-Mannose 6-phosphate. D-Mannose 6-phosphate <=> D-Fructose 6-phosphate (R00772, EC 5.3.1.8). Catalysed by mannose-6-phosphate isomerase: J113_22700.
  D-Mannose 6-phosphate <=> D-Mannose 1-phosphate (R01818, EC 5.4.2.8). Catalysed by phosphomannomutase: manB (J113_22720).
  Uroporphyrinogen III <=> Precorrin 2. 2 S-Adenosyl-L-methionine + Uroporphyrinogen III <=> 2 S-Adenosyl-L-homocysteine + Precorrin 2 (R03194, EC 2.1.1.107). Catalysed by uroporphyrinogen III methyltransferase / synthase: J113_03630.
  Anthraniloyl-CoA <=> 2-Methylquinolin-4-ol. Anthraniloyl-CoA + 2 Malonyl-CoA <=> 2-Methylquinolin-4-ol + 3 CO2 + 3 CoA (R12049, EC 2.3.1.-). Catalysed by acyl carrier protein: J113_09345, acpP (J113_15630).
  Indoleglycerol phosphate <=> Indole. Indoleglycerol phosphate <=> Indole + D-Glyceraldehyde 3-phosphate (R02340, EC 4.2.1.20). Catalysed by tryptophan synthase alpha chain: trpA; tryptophan synthase beta chain: J113_11195.
  meso-2,6-Diaminoheptanedioate <=> L-Lysine. meso-2,6-Diaminoheptanedioate <=> L-Lysine + CO2 (R00451, EC 4.1.1.20). Catalysed by diaminopimelate decarboxylase: J113_09030.
  L-4-Hydroxyphenylglycine + L-Arginine + L-Serine <=> Nocardicin G. 5 ATP + 3 L-4-Hydroxyphenylglycine + L-Arginine + L-Serine + H2O <=> 5 AMP + 5 Diphosphate + Nocardicin G + L-4-Hydroxyphenylglycyl-L-arginine (R10880). Catalysed by MbtH protein: J113_16480.
  L-Aspartate <=> beta-Alanine. L-Aspartate <=> beta-Alanine + CO2 (R00489, EC 4.1.1.11, 4.1.1.15). Catalysed by aspartate 1-decarboxylase: J113_25205; glutamate decarboxylase: J113_24030.
  Fe-coproporphyrin III <=> Heme. Fe-coproporphyrin III + 2 Hydrogen peroxide <=> Heme + 2 CO2 + 4 H2O (R11522, EC 1.3.98.5). Catalysed by hydrogen peroxide-dependent heme synthase: J113_18615.
  L-Arogenate <=> L-Phenylalanine. L-Arogenate <=> L-Phenylalanine + H2O + CO2 (R00691, EC 4.2.1.51). Catalysed by prephenate dehydratase: J113_26845.
  L-Glutamate + L-Cysteine => gamma-L-Glutamyl-L-cysteine. ATP + L-Glutamate + L-Cysteine <=> ADP + Orthophosphate + gamma-L-Glutamyl-L-cysteine (R00894, EC 6.3.2.2). Catalysed by glutamate---cysteine ligase: J113_25855.
  L-Histidine => Hercynine. L-Histidine + 3 S-Adenosyl-L-methionine + H+ <=> Hercynine + 3 S-Adenosyl-L-homocysteine (R01169, EC 2.1.1.44). Catalysed by L-histidine Nalpha-methyltransferase: J113_25830.
  Lanosterol <=> 4,4-Dimethyl-5alpha-cholesta-8,14,24-trien-3beta-ol. Lanosterol + 6 Reduced ferredoxin + 6 H+ + 3 Oxygen <=> 4,4-Dimethyl-5alpha-cholesta-8,14,24-trien-3beta-ol + Formate + 6 Oxidized ferredoxin + 4 H2O (R12323, EC 1.14.15.36). Catalysed by sterol 14alpha-demethylase: J113_05390.
  Acyl-carrier protein + Malonyl-CoA <=> Malonyl-[acyl-carrier protein]. Malonyl-CoA + Acyl-carrier protein <=> CoA + Malonyl-[acyl-carrier protein] (R01626, EC 2.3.1.39). Catalysed by [acyl-carrier-protein] S-malonyltransferase: J113_04640.
  Ultra-long-chain mono-unsaturated 3-oxo-fatty acyl-[acyl-carrier protein] <=> Ultra-long-chain mono-unsaturated (3R)-3-hydroxyacyl-[acyl-carrier protein]. Ultra-long-chain mono-unsaturated (3R)-3-hydroxyacyl-[acyl-carrier protein] + NADP+ <=> Ultra-long-chain mono-unsaturated 3-oxo-fatty acyl-[acyl-carrier protein] + NADPH + H+ (R13267, EC 1.1.1.-). Catalysed by meromycolic acid 3-oxoacyl-[acyl-carrier protein] reductase: J113_10350.
  Ultra-long-chain mono-unsaturated (3R)-3-hydroxyacyl-[acyl-carrier protein] <=> Ultra-long-chain mono-unsaturated trans-2-enoyl-[acyl-carrier protein]. Ultra-long-chain mono-unsaturated (3R)-3-hydroxyacyl-[acyl-carrier protein] <=> Ultra-long-chain mono-unsaturated trans-2-enoyl-[acyl-carrier protein] + H2O (R13268, EC 4.2.1.-). Catalysed by meromycolic acid (3R)-3-hydroxyacyl-[acyl-carrier protein] dehydratase HadA: J113_04545; meromycolic acid (3R)-3-hydroxyacyl-[acyl-carrier protein] dehydratase HadB: J113_04550.
  Ultra-long-chain mono-unsaturated trans-2-enoyl-[acyl-carrier protein] <=> Ultra-long-chain mono-unsaturated acyl-[acyl-carrier protein]. Ultra-long-chain mono-unsaturated acyl-[acyl-carrier protein] + NAD+ <=> Ultra-long-chain mono-unsaturated trans-2-enoyl-[acyl-carrier protein] + NADH + H+ (R13269, EC 1.3.1.118). Catalysed by meromycolic acid enoyl-[acyl-carrier protein] reductase: J113_10355.
  Ultra-long-chain di-unsaturated 3-oxo-fatty acyl-[acyl-carrier protein] <=> Ultra-long-chain di-unsaturated (3R)-3-hydroxyacyl-[acyl-carrier protein]. Ultra-long-chain di-unsaturated (3R)-3-hydroxyacyl-[acyl-carrier protein] + NADP+ <=> Ultra-long-chain di-unsaturated 3-oxo-fatty acyl-[acyl-carrier protein] + NADPH + H+ (R13271, EC 1.1.1.-). Catalysed by meromycolic acid 3-oxoacyl-[acyl-carrier protein] reductase: J113_10350.
  Ultra-long-chain di-unsaturated (3R)-3-hydroxyacyl-[acyl-carrier protein] <=> Ultra-long-chain di-unsaturated trans-2-enoyl-[acyl-carrier protein]. Ultra-long-chain di-unsaturated (3R)-3-hydroxyacyl-[acyl-carrier protein] <=> Ultra-long-chain di-unsaturated trans-2-enoyl-[acyl-carrier protein] + H2O (R13272, EC 4.2.1.-). Catalysed by meromycolic acid (3R)-3-hydroxyacyl-[acyl-carrier protein] dehydratase HadB: J113_04550; meromycolic acid (3R)-3-hydroxyacyl-[acyl-carrier protein] dehydratase HadC: J113_04555; meromycolic acid (3R)-3-hydroxyacyl-[acyl-carrier protein] dehydratase HadD: J113_03590.
  Ultra-long-chain di-unsaturated trans-2-enoyl-[acyl-carrier protein] <=> Ultra-long-chain di-unsaturated acyl-[acyl-carrier protein]. Ultra-long-chain di-unsaturated acyl-[acyl-carrier protein] + NAD+ <=> Ultra-long-chain di-unsaturated trans-2-enoyl-[acyl-carrier protein] + NADH + H+ (R13273, EC 1.3.1.118). Catalysed by meromycolic acid enoyl-[acyl-carrier protein] reductase: J113_10355.
  Acetyl-CoA <=> Malonyl-CoA. ATP + Acetyl-CoA + HCO3- <=> ADP + Orthophosphate + Malonyl-CoA (R00742, EC 6.4.1.2). Catalysed by acetyl-CoA carboxylase biotin carboxyl carrier protein: J113_22455; acetyl-CoA/propionyl-CoA/long-chain acyl-CoA carboxylase, biotin carboxylase, biotin carboxyl carrier protein: J113_22935.
  Acetaldehyde <=> Acetate. Acetaldehyde + NAD+ + H2O <=> Acetate + NADH + H+ (R00710, EC 1.2.1.3). Catalysed by aldehyde dehydrogenase (NAD+): J113_01045, J113_01575, J113_05420, J113_22975.
  Acetate <=> Acetyl-CoA. ATP + Acetate + CoA <=> AMP + Diphosphate + Acetyl-CoA (R00235, EC 6.2.1.1). Catalysed by acetyl-CoA synthetase: J113_25620.
  Propanoyl-CoA + Acetyl-CoA <=> 2-Methylacetoacetyl-CoA. Propanoyl-CoA + Acetyl-CoA <=> CoA + 2-Methylacetoacetyl-CoA (R00927, EC 2.3.1.16). Catalysed by acetyl-CoA acyltransferase: J113_24875, J113_19350.
  cis-beta-D-Glucosyl-2-hydroxycinnamate <=> cis-2-Hydroxycinnamate. cis-beta-D-Glucosyl-2-hydroxycinnamate + H2O <=> cis-2-Hydroxycinnamate + D-Glucose (R04998, EC 3.2.1.21). Catalysed by beta-glucosidase: J113_01320.
  Acetaldehyde <=> Acetate. Acetaldehyde + NADP+ + H2O <=> Acetate + NADPH + H+ (R00711, EC 1.2.1.-). Catalysed by aldehyde dehydrogenase: J113_03265.
  Malonyl-CoA <=> Dodecanoyl-[acyl-carrier protein]. Malonyl-CoA + Acetyl-CoA <=> Dodecanoyl-[acyl-carrier protein] (R11671). Catalysed by 3-oxoacyl-[acyl-carrier protein] reductase: fabG (J113_01705), fabG (J113_09405), J113_24900; [acyl-carrier-protein] S-malonyltransferase: J113_04640.
  Pyruvate <=> Acetyl-CoA. Pyruvate + CoA + NAD+ <=> Acetyl-CoA + CO2 + NADH + H+ (R00209, EC 1.2.1.104). Catalysed by pyruvate dehydrogenase E2 component (dihydrolipoyllysine-residue acetyltransferase): J113_15375.
  Pyruvate <=> Acetyl-CoA. 2 Reduced ferredoxin + Acetyl-CoA + CO2 + 2 H+ <=> 2 Oxidized ferredoxin + Pyruvate + CoA (R01196, EC 1.2.7.11). Catalysed by 2-oxoglutarate/2-oxoacid ferredoxin oxidoreductase subunit alpha: J113_17060; 2-oxoglutarate/2-oxoacid ferredoxin oxidoreductase subunit beta: J113_17055.
  Oxaloacetate <=> Phosphoenolpyruvate. GTP + Oxaloacetate <=> GDP + Phosphoenolpyruvate + CO2 (R00431, EC 4.1.1.32). Catalysed by phosphoenolpyruvate carboxykinase (GTP): J113_01510.
  Oxaloacetate <=> Phosphoenolpyruvate. ITP + Oxaloacetate <=> IDP + Phosphoenolpyruvate + CO2 (R00726, EC 4.1.1.32). Catalysed by phosphoenolpyruvate carboxykinase (GTP): J113_01510.
  Sinapyl alcohol <=> Syringyl lignin (R03919, EC 1.11.1.21). Catalysed by catalase-peroxidase: J113_13195.
  Dopamine <=> 3,4-Dihydroxyphenylacetaldehyde. Dopamine + H2O + Oxygen <=> 3,4-Dihydroxyphenylacetaldehyde + Ammonia + Hydrogen peroxide (R04300, EC 1.4.3.4). Catalysed by monoamine oxidase: J113_22075.
  L-Tyrosine <=> 3-(4-Hydroxyphenyl)pyruvate. L-Tyrosine + 2-Oxoglutarate <=> 3-(4-Hydroxyphenyl)pyruvate + L-Glutamate (R00734, EC 2.6.1.9). Catalysed by histidinol-phosphate aminotransferase: J113_11125, J113_26330.
  Coniferyl alcohol <=> Guaiacyl lignin (R02596, EC 1.11.1.21). Catalysed by catalase-peroxidase: J113_13195.
  4-Coumaryl alcohol <=> p-Hydroxyphenyl lignin (R04007, EC 1.11.1.21). Catalysed by catalase-peroxidase: J113_13195.
  Isopentenyl diphosphate + Geranyl diphosphate <=> 2-cis,6-trans-Farnesyl diphosphate. Geranyl diphosphate + Isopentenyl diphosphate <=> 2-cis,6-trans-Farnesyl diphosphate + Diphosphate (R08528, EC 2.5.1.68). Catalysed by short-chain Z-isoprenyl diphosphate synthase: J113_07610.
